Path2Models BMID000000142109: Valine, leucine and isoleucine degradation
Organism: Bordetella pertussis (strain ATCC 9797 / DSM 5571 / NCTC 10739 / 18323)
22 reactions and 35 genes.
The model assigns no subsystems; reactions are grouped by the KEGG pathway of their KEGG reaction, so a group may be only a fragment of its pathway. Arrows are two-way because the pipeline did not curate directions.

1. Acetyl-CoA:acetyl-CoA C-acetyltransferase (MNXR341_i), EC 2.3.1.16, 2.3.1.9
   CoA + acetoacetyl-CoA(4-) ⇌ 2 acetyl-CoA(4-)  (intracellular)
   Genes: BN118_0419 or BN118_0973 or BN118_1707 or BN118_2069 or BN118_2190 or BN118_3285 or BN118_3323 or BN118_3437

2. (S)-3-hydroxy-3-methylglutaryl-CoA acetoacetate-lyase (acetyl-CoA-forming) (MNXR2984_i), EC 4.1.3.4
   acetoacetate + acetyl-CoA(4-) ⇌ (3S)-3-hydroxy-3-methylglutaryl-CoA(5-)  (intracellular)
   Genes: BN118_3352 or BN118_3518

3. (S)-3-Hydroxy-3-methylglutaryl-CoA hydro-lyase (trans-3-methylglutaconyl-CoA-forming) (MNXR31881_i), EC 4.2.1.18
   H2O + 3-methylglutaconyl-CoA ⇌ (3S)-3-hydroxy-3-methylglutaryl-CoA(5-)  (intracellular)
   Genes: BN118_2159

4. 3-Methylcrotonoyl-CoA:carbon-dioxide ligase (ADP-forming) (MNXR35990_i), EC 6.4.1.4
   H(+) + ADP + phosphate + 3-methylglutaconyl-CoA ⇌ ATP + 3-methylbut-2-enoyl-CoA + bicarbonate  (intracellular)
   Genes: BN118_0420 or BN118_0421

5. 3-Hydroxyisopentyl-CoA hydro-lyase (MNXR5605_i), EC 4.2.1.17
   H2O + 3-methylbut-2-enoyl-CoA ⇌ 3-hydroxyisovaleryl-CoA  (intracellular)
   Genes: BN118_0253 or BN118_0354 or BN118_0379 or BN118_0535 or BN118_0972

6. (2S,3S)-3-Hydroxy-2-methylbutanoyl-CoA hydro-liase (MNXR1873_i), EC 4.2.1.17
   H2O + 2-methylbut-2-enoyl-CoA ⇌ (2S,3S)-3-hydroxy-2-methylbutanoyl-CoA(4-)  (intracellular)
   Genes: BN118_0253 or BN118_0354 or BN118_0379 or BN118_0535 or BN118_0972

7. (2S,3S)-3-hydroxy-2-methylbutanoyl-CoA:NAD+ oxidoreductase (MNXR2909_i), EC 1.1.1.178, 1.1.1.35
   H(+) + NADH(2-) + 2-methylacetoacetyl-CoA(4-) ⇌ (2S,3S)-3-hydroxy-2-methylbutanoyl-CoA(4-) + NAD(+)  (intracellular)
   Genes: BN118_0972

8. enzyme N6-(dihydrolipoyl)lysine:NAD+ oxidoreductase (MNXR60456_i), EC 1.8.1.4
   H(+) + NADH(2-) + Enzyme N6-(lipoyl)lysine ⇌ dihydrolipoylprotein + NAD(+)  (intracellular)
   Genes: BN118_1334 or BN118_1557 or BN118_2131 or BN118_1555 or BN118_1556 or BN118_1332 or BN118_1333 or BN118_1551

9. (S)-2-methylbutanoyl-CoA:enzyme N6-(dihydrolipoyl)lysine S-(2-methylbutanoyl)transferase (MNXR59455_i), EC 2.3.1.168
   dihydrolipoylprotein + 2-methylbutanoyl-CoA ⇌ CoA + [Dihydrolipoyllysine-residue (2-methylpropanoyl)transferase] S-(2-methylbutanoyl)dihydrolipoyllysine  (intracellular)
   Genes: BN118_1334 or BN118_1557 or BN118_2131

10. R07604 (MNXR60448_i), EC 1.2.4.4
   H(+) + [Dihydrolipoyllysine-residue (2-methylpropanoyl)transferase] S-(2-methylbutanoyl)dihydrolipoyllysine + Thiamine diphosphate ⇌ 2-Methyl-1-hydroxybutyl-TPP + Enzyme N6-(lipoyl)lysine  (intracellular)
   Genes: BN118_1334 or BN118_1557 or BN118_2131

11. R07603 (MNXR60447_i), EC 1.2.4.4
   2 H(+) + (S)-3-methyl-2-oxovalerate + Thiamine diphosphate ⇌ CO(2) + 2-Methyl-1-hydroxybutyl-TPP  (intracellular)
   Genes: BN118_1334 or BN118_1557 or BN118_2131

12. (S)-Methylmalonate semialdehyde:NAD+ oxidoreductase (CoA-propanoylating) (MNXR3609_i), EC 1.2.1.27
   CoA + NAD(+) + (S)-methylmalonate semialdehyde ⇌ NADH(2-) + CO(2) + propionyl-CoA(4-)  (intracellular)
   Genes: BN118_1806 or BN118_2624 or BN118_2823

13. 3-Hydroxy-2-methylpropanoate:NAD+ oxidoreductase (MNXR2960_i), EC 1.1.1.31, 1.1.1.35
   3-hydroxy-2-isobutyrate + NAD(+) ⇌ H(+) + NADH(2-) + (S)-methylmalonate semialdehyde  (intracellular)
   Genes: BN118_0972

14. (S)-Methylmalonate semialdehyde:NAD+ oxidoreductase (MNXR15472_i), EC 1.2.1.3
   H2O + NAD(+) + (S)-methylmalonate semialdehyde ⇌ 2 H(+) + NADH(2-) + methylmalonate(2-)  (intracellular)
   Genes: BN118_0103 or BN118_0437 or BN118_0557

15. L-leucine:NAD+ oxidoreductase (deaminating) (MNXR5732_i), EC 1.4.1.9
   H(+) + NADH(2-) + NH4(+) + 4-methyl-2-oxopentanoate ⇌ L-leucine zwitterion + H2O + NAD(+)  (intracellular)
   Genes: BN118_2688 or BN118_3688

16. L-Leucine:2-oxoglutarate aminotransferase (MNXR31792_i), EC 2.6.1.42, 2.6.1.6, 2.6.1.67
   4-methyl-2-oxopentanoate + L-glutamate ⇌ L-leucine zwitterion + 2-oxoglutarate  (intracellular)
   Genes: BN118_2688 or BN118_3688

17. L-Valine:2-oxoglutarate aminotransferase (MNXR32586_i), EC 2.6.1.42, 2.6.1.6
   3-methyl-2-oxobutanoate + L-glutamate ⇌ L-valine zwitterion + 2-oxoglutarate  (intracellular)
   Genes: BN118_2688 or BN118_3688

18. L-Isoleucine:2-oxoglutarate aminotransferase (MNXR31743_i), EC 2.6.1.42, 2.6.1.67
   2-oxoglutarate + L-isoleucine zwitterion ⇌ (S)-3-methyl-2-oxovalerate + L-glutamate  (intracellular)
   Genes: BN118_2688 or BN118_3688

19. L-Isoleucine:oxygen oxidoreductase (deaminating) (MNXR5949_i), EC 1.4.3.2
   H2O + L-isoleucine zwitterion + dioxygen ⇌ NH4(+) + hydrogen peroxide + (S)-3-methyl-2-oxovalerate  (intracellular)
   Genes: BN118_2688 or BN118_3688

20. L-Valine:NAD+ oxidoreductase(deaminating) (MNXR14818_i), EC 1.4.1.23, 1.4.1.9
   H(+) + NADH(2-) + NH4(+) + 3-methyl-2-oxobutanoate ⇌ L-valine zwitterion + H2O + NAD(+)  (intracellular)
   Genes: BN118_2688 or BN118_3688

21. L-Alanine:3-oxopropanoate aminotransferase (MNXR6030_i), EC 2.6.1.18
   L-alanine zwitterion + (S)-methylmalonate semialdehyde ⇌ (S)-3-aminoisobutyric acid zwitterion + pyruvate  (intracellular)
   Genes: BN118_2822

22. (S)-3-Hydroxyisobutyryl-CoA hydro-lyase (MNXR32870_i), EC 4.2.1.17
   H2O + methacrylyl-CoA ⇌ (S)-3-hydroxyisobutyryl-CoA  (intracellular)
   Genes: BN118_0253 or BN118_0354 or BN118_0379 or BN118_0535 or BN118_0972